AGORA2 Escherichia coli 3 2608: Heme synthesis
Organism: Escherichia coli 3 2608
9 reactions and 10 genes.

1. Ferrochelatase, Cytosol (FCLTc)
   Fe2+ + Protoporphyrin → 2 H+ + Protoheme  (cytosol)
   Genes: EC32608_RS03250
   MetaNetX MNXR70157

2. Heme O synthase (HEMEOS), EC 2.5.1.-
   Farnesyl diphosphate + H2O + Protoheme → Heme O + Diphosphate  (cytosol)
   Genes: EC32608_RS03480
   MetaNetX MNXR83103

3. glutamate-1-semialdehyde aminotransferase (G1SAT), EC 5.4.3.8
   L-Glutamate 1-semialdehyde ⇌ 5-Amino-4-oxopentanoate  (cytosol)
   Genes: EC32608_RS04760
   MetaNetX MNXR2422

4. Porphobilinogen Synthase (PPBNGS), EC 4.2.1.24
   2 5-Amino-4-oxopentanoate → 2 H2O + H+ + Porphobilinogen  (cytosol)
   Genes: EC32608_RS03790
   Rhea 24067; KEGG R00036; MetaNetX MNXR103095

5. Hydroxymethylbilane Synthase (HMBS), EC 2.5.1.61, 4.3.1.8
   H2O + 4 Porphobilinogen → Hydroxymethylbilane + 4 Ammonium  (cytosol)
   Genes: EC32608_RS08810
   Rhea 13188; KEGG R00084; MetaNetX MNXR100658

6. Uroporphyrinogen-Iii Synthase (UPP3S), EC 4.2.1.75
   Hydroxymethylbilane → H2O + Uroporphyrinogen III  (cytosol)
   Genes: EC32608_RS08815 or (WP_001275861.1 or EC32608_RS03950)
   KEGG R03165; MetaNetX MNXR105139

7. Uroporphyrinogen Decarboxylase (Uroporphyrinogen Iii) (UPPDC1), EC 4.1.1.37
   4 H+ + Uroporphyrinogen III → 4 CO2 + Coproporphyrinogen III  (cytosol)
   Genes: EC32608_RS07805
   KEGG R03197; MetaNetX MNXR105140

8. Coproporphyrinogen Oxidase (O2 Required) (CPPPGO), EC 1.3.3.3
   Coproporphyrinogen III + 2 H+ + O2 → 2 CO2 + 2 H2O + Protoporphyrinogen IX  (cytosol)
   Genes: EC32608_RS16335
   Rhea 18260; KEGG R03220; MetaNetX MNXR96880

9. uroporphyrinogen decarboxylase (uroporphyrinogen I) (UPPDC2b), EC 4.1.1.37
   UroporphyrinogenI + 4 H+ → 4 CO2 + Coproporphyrinogen I  (cytosol)
   Genes: EC32608_RS07805
   MetaNetX MNXR5289